Model Exported from COBRA Toolbox (emilpaulitz/PCM): MetaCyc:adenosine nucleotides degradation I
Organism: an organism or community that the file does not name
4 reactions.

reaction | equation | compartment | EC | gene rule | PMID
R00181: AMP aminohydrolase | Adenosine 5-monophosphate + H2O, water + H+, proton → Inosine 5-Monophosphate + Ammonia | chloroplast | - | - | -
R01130: IMP:NAD+ oxidoreductase | H2O, water + H+, proton + Inosine 5-Monophosphate + NAD+ → NADH + Xanthosine 5'-phosphate | chloroplast | - | - | -
R01130_REV: IMP:NAD+ oxidoreductase (reversible) | NADH + Xanthosine 5'-phosphate → H2O, water + H+, proton + Inosine 5-Monophosphate + NAD+ | chloroplast | - | - | -
R01770: inosine ribohydrolase | H2O, water + Inosine → Hypoxanthine + D-Ribose | chloroplast | - | - | -